Pathway: Methane metabolism - Helicobacter pylori UM037
KEGG pathway hpyi00680
Organism: Helicobacter pylori UM037 (Prokaryotes > Bacteria > Campylobacterota > Helicobacter)
Derived from the reference map by orthology, which does not show that the pathway is active here.
Class: Metabolism > Energy metabolism

Methane is metabolized principally by methanotrophs and methanogens in the global carbon cycle. Methanotrophs consume methane as the only source of carbon, while methanogens produce methane as a metabolic byproduct. Methylotrophs, which are microorganisms that can obtain energy for growth by oxidizing one-carbon compounds, such as methanol and methane, are situated between methanotrophs and methanogens. Methanogens can obtain energy for growth by converting a limited number of substrates to methane under anaerobic conditions. Three types of methanogenic pathways are known: CO2 to methane, methanol to methane, and acetate to methane. Methanogens use 2-mercaptoethanesulfonate (CoM; coenzyme M) as the terminal methyl carrier in methanogenesis and have four enzymes for CoM biosynthesis. Coenzyme B-Coenzyme M heterodisulfide reductase (Hdr), requiring for the final reaction steps of methanogenic pathway, is divided into two types: cytoplasmic HdrABC in most methanogens and membrane-bound HdrED in Methanosarcina species. In methanotrophs and methyltrophs methane is oxidized to form formaldehyde, which is at the diverging point for further oxidation to CO2 for energy source and assimilation for biosynthesis. There are three pathways that convert formaldehyde to C2 or C3 compounds: serine pathway, ribulose monophosphate pathway, and xylulose monophosphate pathway. The first two pathways are found in prokaryotes and the third is found in yeast. As a special case of methylotrophs, various amines can be used as carbon sources in trimethylamine metabolism.

Serine biosynthesis, glycerate-3P => serine (module M00020, partly present):
Step 1: 3-Phospho-D-glycerate => 3-Phosphonooxypyruvate. 3-Phospho-D-glycerate + NAD+ <=> 3-Phosphonooxypyruvate + NADH + H+ (R01513, EC 1.1.1.95). Catalysed by D-3-phosphoglycerate dehydrogenase / 2-oxoglutarate reductase: K750_06860.
Step 2: 3-Phosphonooxypyruvate => O-Phospho-L-serine. Reaction R04173. No gene is listed for this step.
Step 3: O-Phospho-L-serine => L-Serine. O-Phospho-L-serine + H2O <=> L-Serine + Orthophosphate (R00582, EC 3.1.3.3). Catalysed by phosphoserine phosphatase: K750_05575.

Formaldehyde assimilation, xylulose monophosphate pathway (module M00344, partly present):
Step 1: Formaldehyde => Glycerone. Reaction R01440. No gene is listed for this step.
Step 2: Glycerone => Glycerone phosphate. Reaction R01011. No gene is listed for this step.
Step 3: Glycerone phosphate <=> D-Fructose 1,6-bisphosphate. D-Fructose 1,6-bisphosphate <=> Glycerone phosphate + D-Glyceraldehyde 3-phosphate (R01068, EC 4.1.2.13). Catalysed by fructose-bisphosphate aldolase, class II: kbaY (K750_07660).
Step 4: D-Fructose 1,6-bisphosphate => D-Fructose 6-phosphate. D-Fructose 1,6-bisphosphate + H2O <=> D-Fructose 6-phosphate + Orthophosphate (R00762, EC 3.1.3.11). Catalysed by fructose-1,6-bisphosphatase I: K750_00470.

Further reactions:
Glycine => L-Serine. 5,10-Methylenetetrahydrofolate + Glycine + H2O <=> Tetrahydrofolate + L-Serine (R00945, EC 2.1.2.1). Catalysed by glycine hydroxymethyltransferase: glyA (K750_07625).
2-Phospho-D-glycerate <=> Phosphoenolpyruvate. 2-Phospho-D-glycerate <=> Phosphoenolpyruvate + H2O (R00658, EC 4.2.1.11). Catalysed by enolase 1/2/3: eno (K750_07775).
Acetate <=> Acetyl-CoA. ATP + Acetate + CoA <=> AMP + Diphosphate + Acetyl-CoA (R00235, EC 6.2.1.1). Catalysed by acetyl-CoA synthetase: K750_03580.
L-Serine => 5,10-Methylenetetrahydromethanopterin. L-Serine + 5,6,7,8-Tetrahydromethanopterin <=> 5,10-Methylenetetrahydromethanopterin + Glycine + H2O (R09099, EC 2.1.2.1). Catalysed by glycine hydroxymethyltransferase: glyA.
2-Phospho-D-glycerate <=> 3-Phospho-D-glycerate (R01518, EC 5.4.2.12). Catalysed by 2,3-bisphosphoglycerate-independent phosphoglycerate mutase: K750_06670.
Acetyl-CoA => Pyruvate. 2 Reduced ferredoxin + Acetyl-CoA + CO2 + 2 H+ <=> 2 Oxidized ferredoxin + Pyruvate + CoA (R01196, EC 1.2.7.1). Catalysed by pyruvate ferredoxin oxidoreductase alpha subunit: K750_07150; pyruvate ferredoxin oxidoreductase beta subunit: K750_07155; pyruvate ferredoxin oxidoreductase delta subunit: porD (K750_07145); pyruvate ferredoxin oxidoreductase gamma subunit: porC (K750_07140).
Pyruvate => Phosphoenolpyruvate. ATP + Pyruvate + H2O <=> AMP + Phosphoenolpyruvate + Orthophosphate (R00199, EC 2.7.9.2). Catalysed by pyruvate, water dikinase: K750_07940.
Trimethylamine N-oxide => Trimethylamine. Trimethylamine + 2 Ferricytochrome c + H2O <=> Trimethylamine N-oxide + 2 Ferrocytochrome c + 2 H+ (R02560, EC 1.7.2.3). Catalysed by trimethylamine-N-oxide reductase (cytochrome c): K750_06810.

Compounds on the reference map, across all species:
CO2; Pyruvate; Acetyl-CoA; Acetate; Oxaloacetate; Glycine; Glyoxylate; Formate; L-Serine; Formaldehyde; Phosphoenolpyruvate; L-Tyrosine; D-Fructose 6-phosphate; Tetrahydrofolate; Glycerone phosphate; D-Glyceraldehyde 3-phosphate; Methanol; 5,10-Methylenetetrahydrofolate; (S)-Malate; Hydroxypyruvate; Glycerone; 3-Phospho-D-glycerate; D-Ribulose 5-phosphate; Methylamine; Acetyl phosphate; D-Xylulose 5-phosphate; CO; D-Glycerate; 2-Oxoadipate; D-Fructose 1,6-bisphosphate; Tyramine; Dimethylamine; Trimethylamine; Sulfoacetaldehyde; 2-Phospho-D-glycerate; Methanofuran; Coenzyme F420; Formylmethanofuran; O-Phospho-L-serine; S-Formylglutathione; N-Methyl-L-glutamate; Reduced coenzyme F420; Trimethylamine N-oxide; 5,6,7,8-Tetrahydromethanopterin; 5-Formyl-5,6,7,8-tetrahydromethanopterin; Methane; 3-Phosphonooxypyruvate; Coenzyme M; 2-(Methylthio)ethanesulfonate; 5,10-Methenyltetrahydromethanopterin; L-Malyl-CoA; 5,10-Methylenetetrahydromethanopterin; 5-Methyl-5,6,7,8-tetrahydromethanopterin; Coenzyme B; 5-Amino-6-(1-D-ribitylamino)uracil; Coenzyme M 7-mercaptoheptanoylthreonine-phosphate heterodisulfide; 3-Sulfopyruvate; D-arabino-Hex-3-ulose 6-phosphate; (2R)-O-Phospho-3-sulfolactate; (2R)-3-Sulfolactate; S-(Hydroxymethyl)glutathione; (R)-(Homo)2-citrate; 2-Oxopimelate; 2-Oxosuberate; 7-Oxoheptanoic acid; 7-Mercaptoheptanoic acid; 7-Mercaptoheptanoylthreonine; (-)-threo-Iso(homo)2-citrate; (R)-(Homo)3-citrate; (-)-threo-Iso(homo)3-citrate; 5-Methyl-H4SPT; Tetrahydrosarcinapterin; Coenzyme F420-3; Coenzyme F420-1; Coenzyme F420-0; 7,8-Didemethyl-8-hydroxy-5-deazariboflavin; (2S)-Lactyl-2-diphospho-5'-guanosine; (2S)-2-Phospholactate; cis-(Homo)2-aconitate; cis-(Homo)3-aconitate; gamma-Glutamyltyramine; (5-Formylfuran-3-yl)methyl phosphate; [5-(Aminomethyl)furan-3-yl]methyl phosphate; [5-(Aminomethyl)furan-3-yl]methyl diphosphate; (4-{4-[2-(gamma-L-Glutamylamino)ethyl]phenoxymethyl}furan-2-yl)methanamine; 5-Amino-5-(4-hydroxybenzyl)-6-(D-ribitylimino)-5,6-dihydrouracil; Dehydro coenzyme F420-0; Enolpyruvoyl-2-diphospho-5'-guanosine

Related pathways:
Glycolysis / Gluconeogenesis; Pentose phosphate pathway; Glycine, serine and threonine metabolism; Lysine biosynthesis; Glyoxylate and dicarboxylate metabolism; Other carbon fixation pathways; Riboflavin metabolism; Folate biosynthesis; Nitrogen metabolism; Sulfur metabolism
